Glycine, serine and threonine metabolism in Streptococcus pyogenes serotype M18 (strain MGAS8232)
Subsystem of Path2Models BMID000000141463, a genome-scale metabolic model of Streptococcus pyogenes serotype M18 (strain MGAS8232). It holds 10 reactions and 15 genes.
The model assigns no subsystems; reactions are grouped by the KEGG pathway of their KEGG reaction, so a group may be only a fragment of its pathway. Arrows are two-way because the pipeline did not curate directions.

1. 2-Phospho-D-glycerate 2,3-phosphomutase, EC 5.4.2.1, 5.4.2.4
   3-phospho-D-glycerate <=> 2-phospho-D-glycerate  (intracellular)
   Genes: spyM18_0665 or spyM18_1439 or spyM18_1836 or MetaCyc_GHJG_562_MONOMER or MetaCyc_GHJG_1242_MONOMER or MetaCyc_GHJG_1585_MONOMER

2. ATP:(R)-glycerate 3-phosphotransferase, EC 2.7.1.31
   H(+) + 3-phospho-D-glycerate + ADP <=> D-glycerate + ATP  (intracellular)
   Genes: spyM18_1973

3. L-serine ammonia-lyase, EC 4.2.1.13, 4.3.1.15, 4.3.1.17, 4.3.1.19
   NH4(+) + pyruvate <=> L-serine  (intracellular)
   Genes: spyM18_2224 or spyM18_2225 or MetaCyc_GHJG_1897_MONOMER or MetaCyc_GHJG_1898_MONOMER

4. 5,10-Methylenetetrahydrofolate:glycine hydroxymethyltransferase, EC 2.1.2.1
   (6R)-5,10-methylenetetrahydrofolate + H2O + glycine <=> L-serine + (6S)-5,6,7,8-tetrahydrofolate  (intracellular)
   Genes: spyM18_1105 or MetaCyc_GHJG_950_MONOMER

5. L-Serine:glyoxylate aminotransferase, EC 2.6.1.45
   L-serine + glyoxylate <=> glycine + 3-hydroxypyruvate  (intracellular)
   Genes: spyM18_1105

6. S-aminomethyldihydrolipoylprotein:(6S)-tetrahydrofolate aminomethyltransferase (ammonia-forming), EC 2.1.2.10
   NH4(+) + dihydrolipoylprotein + (6R)-5,10-methylenetetrahydrofolate <=> (6S)-5,6,7,8-tetrahydrofolate + S(8)-aminomethyldihydrolipoylprotein  (intracellular)
   Genes: spyM18_1105

7. dihydrolipoylprotein:NAD+ oxidoreductase, EC 1.8.1.4
   H(+) + NADH(2-) + lipoylprotein <=> dihydrolipoylprotein + NAD(+)  (intracellular)
   Genes: spyM18_1013

8. L-threonine:NAD+ oxidoreductase, EC 1.1.1.103
   2 H(+) + NADH(2-) + L-2-amino-3-oxobutanoate <=> L-threonine zwitterion + NAD(+)  (intracellular)
   Genes: MetaCyc_GHJG_71_MONOMER

9. L-threonine ammonia-lyase (2-oxobutanoate-forming), EC 4.3.1.19
   NH4(+) + 2-oxobutanoate <=> L-threonine zwitterion  (intracellular)
   Genes: MetaCyc_GHJG_1897_MONOMER or MetaCyc_GHJG_1898_MONOMER

10. aminoacetone:oxygen oxidoreductase(deaminating), EC 1.4.3.21, 1.4.3.4
   NH4(+) + hydrogen peroxide + methylglyoxal <=> ammonioacetone + H2O + dioxygen  (intracellular)

Genes: spyM18_0665, spyM18_1439, spyM18_1836, MetaCyc_GHJG_562_MONOMER, MetaCyc_GHJG_1242_MONOMER, MetaCyc_GHJG_1585_MONOMER, spyM18_1973, spyM18_1105, MetaCyc_GHJG_950_MONOMER, spyM18_2224, spyM18_2225, MetaCyc_GHJG_1897_MONOMER, MetaCyc_GHJG_1898_MONOMER, spyM18_1013, MetaCyc_GHJG_71_MONOMER